Benzoate degradation in Nitrosococcus watsoni (strain C-113)
Subsystem of Path2Models BMID000000141371, a genome-scale metabolic model of Nitrosococcus watsoni (strain C-113). It holds 7 reactions and 7 genes.
The model assigns no subsystems; reactions are grouped by the KEGG pathway of their KEGG reaction, so a group may be only a fragment of its pathway. Arrows are two-way because the pipeline did not curate directions.

reaction | equation | compartment | EC | gene rule | PMID
(S)-3-Hydroxybutanoyl-CoA hydro-lyase | H2O + crotonoyl-CoA(4-) <-> (S)-3-hydroxybutanoyl-CoA(4-) | intracellular | 4.2.1.-, 4.2.1.116, 4.2.1.17, 4.2.1.55 | Nwat_1383 or Nwat_2284 | -
(S)-3-Hydroxybutanoyl-CoA:NADP+ oxidoreductase | H(+) + acetoacetyl-CoA(4-) + NADPH <-> (S)-3-hydroxybutanoyl-CoA(4-) + NADP(+) | intracellular | 1.1.1.157, 1.1.1.35 | Nwat_1383 or Nwat_2284 | -
Acetyl-CoA:acetyl-CoA C-acetyltransferase | CoA + acetoacetyl-CoA(4-) <-> 2 acetyl-CoA(4-) | intracellular | 2.3.1.16, 2.3.1.9 | Nwat_2283 | -
Succinyl-CoA:acetyl-CoA C-acyltransferase | CoA + 3-oxoadipyl-CoA(5-) <-> acetyl-CoA(4-) + succinyl-CoA(5-) | intracellular | 2.3.1.-, 2.3.1.16, 2.3.1.174 | Nwat_1382 | -
acetaldehyde:NAD+ oxidoreductase (CoA-acetylating) | H(+) + NADH(2-) + acetyl-CoA(4-) <-> CoA + acetaldehyde + NAD(+) | intracellular | 1.2.1.10 | MetaCyc_GHXU_1474_MONOMER or MetaCyc_GHXU_2770_MONOMER | -
2-Hydroxymuconate semialdehyde:NAD+ 6-oxidoreductase | 2-Hydroxymuconate semialdehyde + H2O + NAD(+) <-> H(+) + NADH(2-) + (3E)-2-oxohex-3-enedioate | intracellular | 1.2.1.-, 1.2.1.32, 1.2.1.85 | MetaCyc_GHXU_520_MONOMER | -
4-Oxalocrotonate carboxy-lyase | H(+) + (3E)-2-oxohex-3-enedioate <-> CO(2) + 2-Hydroxy-2,4-pentadienoate | intracellular | 4.1.1.77 | - | -